Glycerophospholipid metabolism in Bacillus thuringiensis HD-771
Subsystem of Path2Models BMID000000142203, a genome-scale metabolic model of Bacillus thuringiensis HD-771. It holds 24 reactions and 24 genes.
The model assigns no subsystems; reactions are grouped by the KEGG pathway of their KEGG reaction, so a group may be only a fragment of its pathway. Arrows are two-way because the pipeline did not curate directions.

1. CDP-diacylglycerol:L-serine 3-phosphatidyltransferase, EC 2.7.8.8
   H(+) + CMP + 3-sn-phosphatidyl-L-serine <=> a CDP-diacylglycerol + L-serine  (intracellular)
   Genes: BTG_13660 or BTG_16125

2. CTP:phosphatidate cytidyltransferase, EC 2.7.7.41
   H(+) + diphosphate(3-) + a CDP-diacylglycerol <=> H(+) + a 1,2-diacylglycerol-3-phosphate + CTP(3-)  (intracellular)
   Genes: BTG_00140

3. acyl-CoA:1-acyl-sn-glycerol-3-phosphate 2-O-acyltransferase, EC 2.3.1.51
   a 1,2-diacylglycerol-3-phosphate + CoA <=> 1-acyl-sn-glycerol 3-phosphate + acyl-CoA  (intracellular)
   Genes: BTG_08910 or BTG_19915

4. acyl-CoA:sn-glycerol-3-phosphate 1-O-acyltransferase, EC 2.3.1.15
   CoA + 1-acyl-sn-glycerol 3-phosphate <=> acyl-CoA + sn-glycerol 3-phosphate(2-)  (intracellular)
   Genes: BTG_01330 or BTG_30520

5. Phosphatidylglycerol cholinephosphohydrolase, EC 3.1.4.3
   H2O + sn-glycerol 3-phosphate(2-) <=> H(+) + 1,2-diacyl-sn-glycerol + sn-glycerol 3-phosphate(2-)  (intracellular)
   Genes: BTG_17775

6. ATP:1,2-diacylglycerol 3-phosphotransferase, EC 2.7.1.107
   H(+) + a 1,2-diacylglycerol-3-phosphate + ADP <=> ATP + 1,2-diacyl-sn-glycerol  (intracellular)
   Genes: BTG_27625

7. Phosphatidylcholine cholinephosphohydrolase, EC 3.1.4.3
   H(+) + choline phosphate + 1,2-diacyl-sn-glycerol <=> a 1,2-diacyl-sn-glycero-3-phosphocholine + H2O  (intracellular)
   Genes: BTG_17775

8. Phosphatidylethanolamine ethanolaminephosphohydrolase, EC 3.1.4.3
   H2O + sn-glycero-3-phosphoethanolamine zwitterion <=> phosphoethanolamine + 1,2-diacyl-sn-glycerol  (intracellular)
   Genes: BTG_17775

9. 1,2-diacyl-sn-glycerol 3-phosphate phosphohydrolase, EC 3.1.3.4, 3.1.3.81
   1,2-diacyl-sn-glycerol + phosphate <=> a 1,2-diacylglycerol-3-phosphate + H2O  (intracellular)
   Genes: BTG_27625

10. CTP:1,2-diacyl-sn-glycerol 3-phosphotransferase, EC 2.7.1.174
   H(+) + a 1,2-diacylglycerol-3-phosphate + CDP <=> 1,2-diacyl-sn-glycerol + CTP(3-)  (intracellular)
   Genes: BTG_27625

11. sn-Glycero-3-phosphoethanolamine glycerophosphohydrolase, EC 3.1.4.2, 3.1.4.46
   H2O + sn-glycero-3-phosphoethanolamine zwitterion <=> H(+) + ethanolamine + sn-glycerol 3-phosphate(2-)  (intracellular)
   Genes: BTG_02130 or BTG_06365 or BTG_18195 or BTG_21515 or BTG_28550

12. L-1-phosphatidylethanolamine:L-serine phosphatidyltransferase, EC 2.7.8.29
   ethanolamine + 3-sn-phosphatidyl-L-serine <=> sn-glycero-3-phosphoethanolamine zwitterion + L-serine  (intracellular)
   Genes: BTG_27385

13. 1-Acyl-sn-glycero-3-phosphoethanolamine aldehydohydrolase, EC 3.1.1.5
   H2O + 1-acyl-sn-glycero-3-phosphoethanolamine <=> H(+) + sn-glycero-3-phosphoethanolamine zwitterion + fatty acid anion  (intracellular)
   Genes: BTG_25085

14. L-2-Lysophosphatidylethanolamine aldehydohydrolase, EC 3.1.1.5
   H2O + 2-acyl-sn-glycero-3-phosphoethanolamine <=> sn-glycero-3-phosphoethanolamine zwitterion + fatty acid anion  (intracellular)
   Genes: BTG_25085

15. R02744, EC 3.1.1.5
   H2O + 2-acylglycerophosphocholine <=> H(+) + L-alpha-glycerophosphocholine + fatty acid anion  (intracellular)
   Genes: BTG_25085

16. 1-Acyl-sn-glycero-3-phosphocholine acylhydrolase, EC 3.1.1.4, 3.1.1.5
   H2O + 1-acylglycerophosphocholine <=> L-alpha-glycerophosphocholine + fatty acid anion  (intracellular)
   Genes: BTG_25085

17. sn-Glycero-3-phosphocholine glycerophosphohydrolase, EC 3.1.4.2, 3.1.4.46
   H2O + L-alpha-glycerophosphocholine <=> H(+) + sn-glycerol 3-phosphate(2-) + choline  (intracellular)
   Genes: BTG_02130 or BTG_06365 or BTG_18195 or BTG_21515 or BTG_28550

18. sn-Glycerol-3-phosphate:NAD+ 2-oxidoreductase, EC 1.1.1.261, 1.1.1.8, 1.1.1.94
   H(+) + NADH(2-) + glycerone phosphate <=> sn-glycerol 3-phosphate(2-) + NAD(+)  (intracellular)
   Genes: BTG_13215

19. sn-Glycerol-3-phosphate:NADP+ 2-oxidoreductase, EC 1.1.1.261, 1.1.1.94
   H(+) + NADPH + glycerone phosphate <=> NADP(+) + sn-glycerol 3-phosphate(2-)  (intracellular)
   Genes: BTG_13215

20. sn-Glycerol-3-phosphate:(acceptor) 2-oxidoreductase, EC 1.1.5.3, 1.1.99.5
   H(+) + sn-glycerol 3-phosphate(2-) + FAD <=> H(+) + FADH2 + glycerone phosphate  (intracellular)
   Genes: BTG_15775

21. CDP-diacylglycerol:sn-glycerol-3-phosphate 3-phosphatidyltransferase, EC 2.7.8.5
   H(+) + CMP + 3-(3-sn-phosphatidyl)-sn-glycerol 1-phosphate <=> a CDP-diacylglycerol + sn-glycerol 3-phosphate(2-)  (intracellular)
   Genes: BTG_00335

22. CDP-diacylglycerol:phosphatidylglycerol 3-phosphatidyltransferase, EC 2.7.8.-, 2.7.8.5
   H(+) + CMP + a cardiolipin <=> a CDP-diacylglycerol + sn-glycerol 3-phosphate(2-)  (intracellular)
   Genes: BTG_09740 or BTG_11750 or BTG_14790 or BTG_18030 or BTG_21645

23. R07390, EC 2.7.8.-
   alditol + a cardiolipin <=> 2 sn-glycerol 3-phosphate(2-)  (intracellular)
   Genes: BTG_09740 or BTG_11750 or BTG_14790 or BTG_18030 or BTG_21645

24. Phsophatidyl-L-serine carboxy-lyase, EC 4.1.1.65
   H(+) + 3-sn-phosphatidyl-L-serine <=> CO(2) + sn-glycero-3-phosphoethanolamine zwitterion  (intracellular)
   Genes: BTG_27385

Genes: BTG_13660, BTG_16125, BTG_08910, BTG_19915, BTG_01330, BTG_30520, BTG_27625, BTG_17775, BTG_02130, BTG_06365, BTG_18195, BTG_21515, BTG_28550, BTG_13215, BTG_15775, BTG_25085, BTG_00140, BTG_27385, BTG_00335, BTG_09740, BTG_11750, BTG_14790, BTG_18030, BTG_21645